pectin degradation II in an organism or community that the file does not name
Subsystem of GCA_029023865.1 (dienerlab/2026_strain_course), a genome-scale metabolic model of an organism or community that the file does not name. It holds 4 reactions and 1 gene.

reaction | equation | compartment | EC | gene rule | PMID
rxn01080_c0: D-glucuronate aldose-ketose-isomerase | Glucuronate <-> D-Fructuronate | cytosol | 5.3.1.12 | CP118969_1_793 | -
rxn15213_c0: D-glucuronate aldose-ketose-isomerase | beta-D-Glucuronic acid <-> D-Fructuronate | cytosol | 5.3.1.12 | CP118969_1_793 | -
rxn01457_c0: D-Galacturonate aldose-ketose-isomerase | D-Galacturonate <-> D-Tagaturonate | cytosol | 5.3.1.12 | CP118969_1_793 | -
rxn15293_c0: D-Galacturonate aldose-ketose-isomerase | galacturonate <-> D-Tagaturonate | cytosol | 5.3.1.12 | CP118969_1_793 | -